D-Glutamine and D-glutamate metabolism in Streptomyces vietnamensis
Subsystem of KBase model GCF_000830005.1, a genome-scale metabolic model of Streptomyces vietnamensis. It holds 3 reactions and 3 genes.
The model file names no subsystems; reactions are grouped by the subsystem or pathway that their identifiers have in BiGG, VMH, KEGG or MetaCyc, so a group may be only a fragment of its pathway.

1. UDP-N-acetylmuramate:L-alanine ligase (ADP-forming) (rxn02286_c0), EC 6.3.2.8
   ATP + L-Alanine + UDP-MurNAc → ADP + Phosphate + H+ + UDP-N-acetylmuramoyl-L-alanine  (cytosol)
   Genes: SVTN_RS29295

2. UDP-N-acetylmuramoyl-L-alanine:D-glutamate ligase(ADP-forming) (rxn02008_c0), EC 6.3.2.9
   ATP + D-Glutamate + UDP-N-acetylmuramoyl-L-alanine → ADP + Phosphate + H+ + UDP-N-acetylmuramoyl-L-alanyl-D-glutamate  (cytosol)
   Genes: SVTN_RS10125

3. glutamate racemase (rxn00193_c0), EC 5.1.1.3
   L-Glutamate ⇌ D-Glutamate  (cytosol)
   Genes: SVTN_RS04680